Pyrimidine metabolism in Gardnerella vaginalis 55152
Subsystem of 698955.3 (emmamglass/Gardnerella_Pangenome), a genome-scale metabolic model of Gardnerella vaginalis 55152. It holds 38 reactions and 52 genes.
The model file names no subsystems; reactions are grouped by the subsystem or pathway that their identifiers have in BiGG, VMH, KEGG or MetaCyc, so a group may be only a fragment of its pathway.
Gene identifiers with a prefix, such as gvh:HMPREF9231_1282, appear to be sequence matches in KEGG and can belong to other species.

- PPi => dCTP in the cytosol. Deoxycytidine Triphosphate:Dna Deoxynucleotidyltransferase (Dna-Directed) (EC 2.7.7.7), encoded by lsj:LSJ_0813c or gvh:HMPREF9231_1282 or gvh:HMPREF9231_0002 or gvh:HMPREF9231_0826 or gvg:HMPREF0421_21184 or gvh:HMPREF9231_1326 or gvg:HMPREF0421_20519 or sphd:HY78_02190 or sti:Sthe_0940 or hho:HydHO_0530 or gvg:HMPREF0421_20562 or doe:DENOEST_3259.
- H2O + H+ + dCTP <=> NH3 + dUTP in the cytosol. Dctp Deaminase (EC 3.5.4.13), encoded by gvg:HMPREF0421_20194.
- dUTP + H2O => dUMP + PPi + 2 H+ in the cytosol. Dutp Pyrophosphatase (EC 3.6.1.19, 3.6.1.23), encoded by gvg:HMPREF0421_20624 or gvg:HMPREF0421_20398 or cst:CLOST_0588.
- 5-10-Methylenetetrahydrofolate + dUMP => dTMP + Dihydrofolate in the cytosol. 5,10-Methylenetetrahydrofolate:dUMP C-methyltransferase (EC 2.1.1.45), encoded by gvg:HMPREF0421_20547.
- ATP + H+ + dTMP <=> dTDP + ADP in the cytosol. Thymidylate Kinase (EC 2.7.4.12, 2.7.4.13, 2.7.4.9), encoded by gvg:HMPREF0421_20269.
- H2O + dTMP => Thymidine + Phosphate in the cytosol. 5'-nucleotidase (dTMP) (EC 3.1.3.35, 3.1.3.5), encoded by bih:BIP78_1623.
- ATP + H+ + dUMP <=> ADP + dUDP in the cytosol. ATP:dUMP phosphotransferase (EC 2.7.4.4, 2.7.4.9), encoded by gvg:HMPREF0421_20269.
- UDP + trdrd <=> dUDP + H2O + trdox in the cytosol. 2'-Deoxyuridine 5'-diphosphate:oxidized-thioredoxin (EC 1.17.4.1), encoded by gvg:HMPREF0421_21332 or jpo:G7058_09485 or mev:Metev_0772 or gva:HMPREF0424_0176.
- trdox + NADPH + H+ <=> trdrd + NADP in the cytosol. Thioredoxin Reductase (Nadph) (EC 1.6.4.5, 1.8.1.9), encoded by gvg:HMPREF0421_20118 or nou:Natoc_1353 or tsm:ASU32_13775 or taci:TDSAC_0959 or cmr:Cycma_1744.
- CDP + trdrd <=> dCDP + H2O + trdox in the cytosol. 2'-Deoxycytidine diphosphate:oxidized-thioredoxin 2'-oxidoreductase (EC 1.17.4.1), encoded by gvg:HMPREF0421_21332 or jpo:G7058_09485 or mev:Metev_0772 or gva:HMPREF0424_0176.
- ATP + H+ + dCMP <=> ADP + dCDP in the cytosol. Cytidylate Kinase (EC 2.7.4.14, 2.7.4.25), encoded by ske:Sked_19860.
- H2O + dUMP => Phosphate + Deoxyuridine in the cytosol. 5'-Nucleotidase (Dump) (EC 3.1.3.5), encoded by bih:BIP78_1623.
- Deoxyuridine + Phosphate <=> deoxyribose-1-phosphate + Uracil in the cytosol. deoxyuridine:orthophosphate 2-deoxy-D-ribosyltransferase (EC 2.4.2.1, 2.4.2.23, 2.4.2.3), encoded by psyt:DSAG12_03462.
- Uracil + PRPP => PPi + H+ + UMP in the cytosol. UMP diphosphorylase (EC 2.4.2.9), encoded by gvg:HMPREF0421_20089.
- H2O + UMP => Phosphate + Uridine in the cytosol. Rxnqt-4150 (EC 3.1.3.5), encoded by bih:BIP78_1623.
- Uridine + Phosphate <=> Uracil + Ribose 1-phosphate in the cytosol. Uridine:Phosphate Alpha-D-Ribosyltransferase (EC 2.4.2.2, 2.4.2.3), encoded by psyt:DSAG12_03462.
- ATP + H+ + UMP <=> ADP + UDP in the cytosol. Ump Kinase (EC 2.7.4.14, 2.7.4.22, 2.7.4.4), encoded by gvg:HMPREF0421_20809 or ske:Sked_19860.
- PPi => TTP in the cytosol. Deoxythymidine Triphosphate:Dna Deoxynucleotidyltransferase (Dna-Directed) (EC 2.7.7.7), encoded by lsj:LSJ_0813c or gvh:HMPREF9231_1282 or gvh:HMPREF9231_0002 or gvh:HMPREF9231_0826 or gvg:HMPREF0421_21184 or gvh:HMPREF9231_1326 or gvg:HMPREF0421_20519 or sphd:HY78_02190 or sti:Sthe_0940 or hho:HydHO_0530 or gvg:HMPREF0421_20562 or doe:DENOEST_3259.
- PPi => UTP in the cytosol. UTP:RNA uridylyltransferase (EC 2.7.7.48, 2.7.7.52, 2.7.7.6), encoded by gvh:HMPREF9231_0331 or gvg:HMPREF0421_21209 or gvh:HMPREF9231_0803 or gvg:HMPREF0421_21258.
- H2O + ATP + L-Glutamine + UTP => ADP + Phosphate + L-Glutamate + CTP + 2 H+ in the cytosol. CTP synthase (EC 6.3.4.2), encoded by gvg:HMPREF0421_21084.
- H2O + CTP + H+ <=> NH3 + UTP in the cytosol. CTP aminohydrolase (EC 3.5.4.13), encoded by gvg:HMPREF0421_20194.
- ATP + NH3 + UTP => ADP + Phosphate + CTP + 2 H+ in the cytosol. Utp:Ammonia Ligase (Adp-Forming) (EC 6.3.4.2), encoded by gvg:HMPREF0421_21084.
- PPi => CTP in the cytosol. Ctp:Rna Cytidylyltransferase (Dna-Directed) (EC 2.7.7.48, 2.7.7.6), encoded by gvh:HMPREF9231_0331 or gvg:HMPREF0421_21209 or gvh:HMPREF9231_0803 or gvg:HMPREF0421_21258.
- Phosphate => UDP in the cytosol. Polyribonucleotide:Phosphate Uridylyltransferase (EC 2.7.7.8), encoded by gvg:HMPREF0421_20335.
- Phosphate => CDP in the cytosol. Polyribonucleotide:Phosphate Cytidylyltransferase (EC 2.7.7.8), encoded by gvg:HMPREF0421_20335.
- ATP + CMP + H+ <=> ADP + CDP in the cytosol. Cytidylate Kinase (EC 2.7.4.14, 2.7.4.25), encoded by ske:Sked_19860.
- UppppU + H2O => UTP + H+ + UMP in the cytosol. P1,P4-Bis(5'-Uridyl)-Tetraphosphate Uridylohydrolase (EC 3.6.1.17), encoded by pas:Pars_2202.
- Orotidylic acid + PPi + H+ <=> Orotate + PRPP in the cytosol. OPRT (EC 2.4.2.10), encoded by gvg:HMPREF0421_20753 or bla:BLA_0674.
- Chinone + S-Dihydroorotate <=> Quinol + Orotate in the cytosol. (S)-dihydroorotate:quinone oxidoreductase (EC 1.3.5.2), encoded by gvh:HMPREF9231_1161.
- NAD + S-Dihydroorotate <=> NADH + H+ + Orotate in the cytosol. (S)-Dihydroorotate:Nad+ Oxidoreductase (EC 1.3.1.14, 1.3.3.2), encoded by gvg:HMPREF0421_20752.
- H2O + 2 ATP + L-Glutamine + H2CO3 => 2 ADP + Phosphate + L-Glutamate + 2 H+ + Carbamoylphosphate in the cytosol. CARBPSYN-RXN (EC 6.3.5.5), encoded by haxi:HAALTHF_04080n or gvh:HMPREF9231_0806 or gvh:HMPREF9231_0807.
- Carbamoylphosphate + L-Aspartate => N-Carbamoyl-L-aspartate + Phosphate + H+ in the cytosol. ASPCARBTRANS-RXN (EC 2.1.3.2), encoded by gvg:HMPREF0421_20748.
- H+ + N-Carbamoyl-L-aspartate <=> S-Dihydroorotate + H2O in the cytosol. Dihydroorotase (EC 3.5.2.3), encoded by gvg:HMPREF0421_20749.
- Pseudouridine + ATP <=> Pseudouridine 5'-phosphate + ADP + H+ in the cytosol. ATP:pseudouridine 5'-phosphotransferase (EC 2.7.1.83), encoded by gvg:HMPREF0421_21148.
- dCMP + H2O => Deoxycytidine + Phosphate in the cytosol. 5'-Nucleotidase (Dcmp) (EC 3.1.3.-, 3.1.3.5), encoded by bih:BIP78_1623.
- H2O + CMP => Cytidine + Phosphate in the cytosol. Cytidine-5'-Monophosphate Phosphohydrolase (EC 3.1.3.5, 3.1.3.91), encoded by bih:BIP78_1623.
- H2O + CMP <=> Cytosine + alpha-D-Ribose 5-phosphate in the cytosol. Cytidine-5'-Monophosphate Phosphoribohydrolase (EC 3.2.2.10), encoded by prag:EKN56_03970.
- H+ + Orotidylic acid => CO2 + UMP in the cytosol. ODCase (EC 4.1.1.23), encoded by gvh:HMPREF9231_0814 or gvg:HMPREF0421_20759.